AGORA2 Methyloversatilis universalis FAM5: Unassigned
Organism: Methyloversatilis universalis FAM5
5 reactions and 3 genes.
Reactions are grouped by the subsystem they have in other AGORA2 strains.

1. Propanoate:CoA ligase (AMP-forming) irreversible (r0318i)
   ATP + H+ + Propionate -> Propinol adenylate + Diphosphate  (cytoplasm)
   Genes: g.3.peg.3434

2. Propinol Adenylate:Coa Ligase (AMP-Forming) Ec:6.2.1.17 Ec:6.2.1.1 (r0220)
   Propinol adenylate + CoA <-> AMP + H+ + Propanoyl-CoA  (cytoplasm)
   Genes: g.3.peg.3434
   MetaNetX MNXR5630

3. ATP:(R)-Glycerate 3-Phosphotransferase Ec:2.7.1.31 (r0339)
   ATP + D-glycerate -> 3-Phospho-D-glycerate + ADP + H+  (cytoplasm)
   Genes: g.3.peg.3685
   MetaNetX MNXR2756

4. Isocitrate:NADP+ Oxidoreductase (Decarboxylating) Ec:1.1.1.42 (r0422)
   Isocitrate + NADP+ <-> oxalatosuccinate(3-) + H+ + NADPH  (cytoplasm)
   Genes: g.3.peg.67
   KEGG R01899; MetaNetX MNXR105340

5. Oxalosuccinate:NADP+ Oxidoreductase (Decarboxylating) Ec:1.1.1.42 (r0082)
   oxalatosuccinate(3-) + H+ -> 2-Oxoglutarate + CO2  (cytoplasm)
   Genes: g.3.peg.67
   KEGG R00268; MetaNetX MNXR105305

Genes: g.3.peg.67, g.3.peg.3434, g.3.peg.3685